One subsystem of bin17.fa_assembly.RAST.mdl (vicru93/Community-scale-metabolic-modelling-in-AD), a genome-scale metabolic model of an organism or community that the file does not name: 4 reactions.
The model file names no subsystems; reactions are grouped by the subsystem or pathway that their identifiers have in BiGG, VMH, KEGG or MetaCyc, so a group may be only a fragment of its pathway.

1. acetaldehyde transport via diffusion (extracellular to periplasm)
   Acetaldehyde [cytosol] <-> Acetaldehyde [extracellular space]
   MetaNetX MNXR95212

2. nitrious oxide transport via diffusion (extracellular to periplasm)
   Nitrous oxide [cytosol] <-> Nitrous oxide [extracellular space]
   MetaNetX MNXR101797

3. h2s transport (periplasm)
   H2S [cytosol] <-> H2S [extracellular space]
   MetaNetX MNXR100494

4. thiosulfate transport via diffusion (extracellular to periplasm)
   H2S2O3 [cytosol] <-> H2S2O3 [extracellular space]
   MetaNetX MNXR104966

Subsystem: Transport, Outer Membrane Porin